De Novo Triacylglycerol Biosynthesis TG(20:1(11Z)/20:0/20:1(11Z)) (PW173279)

Organism: Rattus norvegicus
Category: Metabolic
Propagated by homology from PW023505

Summary
A triglyceride (TG, triacylglycerol, TAG, or triacylglyceride) is an ester derived from glycerol and three fatty acids. Triglycerides are the main constituents of body fat in humans and other animals, as well as vegetable fat. They are also present in the blood to enable the bidirectional transference of adipose fat and blood glucose from the liver, and are a major component of human skin oils. (Wikipedia) De novo biosynthesis of triglycerides is also known as the phosphatidic acid pathway, and it is mainly associated with the liver and adipose tissue. All membrane-localized enzymes are coloured dark green in the image. First, dihydroxyacetone phosphate (or glycerone phosphate) from glycolysis is used by the cytosolic enzyme glycerol-3-phosphate dehydrogenase [NAD(+)] to synthesize sn-glycerol 3-phosphate. Second, the mitochondrial outer membrane enzyme glycerol-3-phosphate acyltransferase esterifies an acyl-group to the sn-1 position of sn-glycerol 3-phosphate to form 1-acyl-sn-glycerol 3-phosphate (lysophosphatidic acid or LPA). The next three steps are localized to the endoplasmic reticulum membrane. The enzyme 1-acyl-sn-glycerol-3-phosphate acyltransferase converts LPA into phosphatidic acid (1,2-diacyl-sn-glycerol 3-phosphate) by esterifying an acyl-group to the sn-2 position of the glycerol backbone. Next, magnesium-dependent phosphatidate phosphatase catalyzes the conversion of phosphatidic acid into diacylglycerol. Last, the enzyme diacylglycerol O-acyltransferase synthesizes triacylglycerol from diacylglycerol and a fatty acyl-CoA.

Proteins
Glycerol-3-phosphate dehydrogenase [NAD(+)], cytoplasmic (Gpd1, Q5I0F4)

Metabolites
Coenzyme A; DG(20:1(11Z)/20:0/0:0); Dihydroxyacetone phosphate; Eicosanoyl-CoA; Glycerol 3-phosphate; Gondoyl-CoA; Hydrogen Ion; LysoPA(20:1(11Z)/0:0); NAD; NADH; PA(20:1(11Z)/20:0); Phosphate; TG(20:1(11Z)/20:0/20:1(11Z)); Water

Reactions among these elements
1. Dihydroxyacetone phosphate + NADH => Glycerol 3-phosphate + NAD; enzyme: Glycerol-3-phosphate dehydrogenase [NAD(+)], cytoplasmic
2. Gondoyl-CoA + Glycerol 3-phosphate => Coenzyme A + LysoPA(20:1(11Z)/0:0); enzyme: Glycerol-3-phosphate acyltransferase (Gpat2)
3. LysoPA(20:1(11Z)/0:0) + Eicosanoyl-CoA => Coenzyme A + PA(20:1(11Z)/20:0); enzyme: 1-Acyl-sn-glycerol-3-phosphate acyltransferase
4. PA(20:1(11Z)/20:0) + Water => DG(20:1(11Z)/20:0/0:0) + Phosphate; enzyme: Phosphatidate phosphatase
5. DG(20:1(11Z)/20:0/0:0) + Gondoyl-CoA => TG(20:1(11Z)/20:0/20:1(11Z)) + Coenzyme A; enzyme: Diacylglycerol O-acyltransferase